AGORA2 Escherichia coli P0304816 1: Urea cycle
Organism: Escherichia coli P0304816 1
7 reactions and 10 genes.

1. N-acetylglutamate synthase (ACGS), EC 2.3.1.1
   Acetyl-CoA + L-glutamate => N-acetyl-L-glutamate(2-) + CoA + H+  (cytosol)
   Genes: 1116177.3.3752_1.peg

2. Acetylornithine deacetylase, reversible (ACODAr), EC 3.5.1.14, 3.5.1.16
   N(2)-acetyl-L-ornithine + H2O <=> Acetate + Ornithine  (cytosol)
   Genes: 1116177.3.1630.peg or 1116177.3.2194_10.peg or 1116177.3.3580_14.peg or 1116177.3.4317_8.peg

3. ornithine carbamoyltransferase (OCBT), EC 2.1.3.3
   Carbamoyl phosphate + Ornithine <=> L-citrulline + H+ + phosphate  (cytosol)
   Genes: 1116177.3.5281_21.peg

4. Ornithine Decarboxylase (ORNDC), EC 4.1.1.17
   H+ + Ornithine => CO2 + Putrescine  (cytosol)
   Genes: ECP03048161_RS20795 or ECP03048161_RS06960

5. Spermidine Synthase (SPMS), EC 2.5.1.16
   S-Adenosylmethioninamine + Putrescine => 5-Methylthioadenosine + H+ + Spermidine  (cytosol)
   Genes: ECP03048161_RS12425

6. N-acetyl-g-glutamyl-phosphate reductase (AGPR), EC 1.2.1.38
   2-acetamido-5-oxopentanoate + NADP+ + phosphate <=> N-acetyl-L-gamma-glutamyl phosphate(3-) + H+ + NADPH  (cytosol)
   Genes: 1116177.3.4965.peg

7. L-Glutamate 5-Semialdehyde Dehydratase (Spontaneous) (G5SADs)
   L-Glutamate 5-semialdehyde => 1-Pyrroline-5-carboxylate + H2O + H+  (cytosol)

Genes: 1116177.3.3752_1.peg, 1116177.3.1630.peg, 1116177.3.2194_10.peg, 1116177.3.3580_14.peg, 1116177.3.4317_8.peg, 1116177.3.4965.peg, 1116177.3.5281_21.peg, ECP03048161_RS20795, ECP03048161_RS06960, ECP03048161_RS12425